Malus_domestica_SEED_model (dengxiao01/model_contorl): genome-scale metabolic model of Malus domestica
File Mdomestica-v1.0.sbml in the GitHub repository dengxiao01/model_contorl.

The model has 1121 reactions, 1179 metabolites and 1222 genes. Metabolites by compartment: stroma_0 349, cytosol_0 331, mitochondria_0 185, peroxisome_0 118, endoplasmic_Reticulum_0 62, nucleus_0 54, extracellular_0 30, vacuole_0 24, Golgi_0 13, cell_Wall_0 12, mitochondria_IMMem_0 1.
The model file names no subsystems; reactions are grouped by the subsystem or pathway that their identifiers have in BiGG, VMH, KEGG or MetaCyc, so a group may be only a fragment of its pathway.

Subsystems (reactions, genes):
- Transport: 248, 65
- Reactions with no subsystem: 59, 52
- Pyrimidine metabolism: 59, 43
- Purine metabolism: 46, 62
- Glycolysis / Gluconeogenesis: 45, 165
- Phenylpropanoid biosynthesis: 32, 56
- Cysteine and methionine metabolism: 25, 45
- Arginine and proline metabolism: 25, 21
- Fatty acid biosynthesis: 25, 38
- Glycine, serine and threonine metabolism: 24, 45
- Terpenoid backbone biosynthesis: 24, 33
- Nicotinate and nicotinamide metabolism: 22, 17
- Alanine, aspartate and glutamate metabolism: 21, 33
- Ubiquinone and other terpenoid-quinone biosynthesis: 21, 24
- Phenylalanine, tyrosine and tryptophan biosynthesis: 18, 34
- Exchange and demand reactions: 18, 0
- Pentose phosphate pathway: 17, 25
- Citrate cycle (TCA cycle): 16, 35
- Glyoxylate and dicarboxylate metabolism: 15, 35
- Riboflavin metabolism: 15, 12
- Vitamin B6 metabolism: 14, 1
- One carbon pool by folate: 14, 27
- Folate biosynthesis: 14, 4
- superpathway of fatty acid biosynthesis II (plant): 12, 18
- Thiamine metabolism: 11, 11
- Starch and sucrose metabolism: 10, 45
- Histidine metabolism: 10, 13
- Pantothenate and CoA biosynthesis: 9, 12
- long-chain fatty acid activation: 9, 8
- Valine, leucine and isoleucine degradation: 9, 4
- Valine, leucine and isoleucine biosynthesis: 8, 17
- Carbon fixation in photosynthetic organisms: 7, 19
- Glutathione metabolism: 7, 7
- Phenylalanine metabolism: 7, 19
- Pyruvate metabolism: 6, 18
- suberin monomers biosynthesis: 6, 11
- C4 photosynthetic carbon assimilation cycle, NADP-ME type: 6, 0
- Cutin, suberine and wax biosynthesis: 6, 5
- fatty acid elongation -- saturated: 6, 6
- (aminomethyl)phosphonate degradation: 5, 21
- Lysine biosynthesis: 5, 11
- oleate biosynthesis I (plants): 5, 17
- oxygenic photosynthesis: 5, 45
- superpathway of acetyl-CoA biosynthesis: 5, 11
- Pentose and glucuronate interconversions: 4, 18
- Sulfur metabolism: 4, 1
- Flavonoid biosynthesis: 4, 10
- C4 photosynthetic carbon assimilation cycle, NAD-ME type: 4, 0
- 2-oxoisovalerate decarboxylation to isobutanoyl-CoA: 4, 11
- ubiquinol-9 biosynthesis (prokaryotic): 4, 1
- superpathway of branched chain amino acid biosynthesis: 4, 7
- NAD/NADH phosphorylation and dephosphorylation: 3, 2
- Nitrogen metabolism: 3, 5
- Cyanoamino acid metabolism: 3, 5
- Biotin metabolism: 3, 2
- ophiobolin F biosynthesis: 3, 5
- octane oxidation: 3, 8
- fatty acid salvage: 3, 8
- heterolactic fermentation: 3, 3
- phytyl diphosphate biosynthesis: 3, 5
- cis-vaccenate biosynthesis: 3, 14
- 2-oxoglutarate decarboxylation to succinyl-CoA: 3, 12
- L-methionine biosynthesis I: 3, 2
- ubiquinol-9 biosynthesis (eukaryotic): 3, 1
- chlorophyll a biosynthesis II: 3, 5
- monolignol glucosides biosynthesis: 3, 0
- gamma-linolenate biosynthesis II (animals): 3, 8
- molybdenum cofactor biosynthesis: 3, 5
- thioredoxin pathway: 3, 3
- C4 photosynthetic carbon assimilation cycle, PEPCK type: 3, 0
- itaconate biosynthesis I: 3, 0
- Fatty Acid Degradation: 2, 4
- Glycerophospholipid metabolism: 2, 8
- Amino sugar and nucleotide sugar metabolism: 2, 5
- Galactose metabolism: 2, 9
- Ascorbate and aldarate metabolism: 2, 5
- Fructose and mannose metabolism: 2, 5
- biotin biosynthesis I: 2, 7
- superpathway of purine nucleotides de novo biosynthesis II: 2, 7
- pyrimidine deoxyribonucleotides de novo biosynthesis III: 2, 7
- L-methionine biosynthesis II (plants): 2, 3
- superpathway of ammonia assimilation (plants): 2, 1
- pyridoxal 5'-phosphate biosynthesis II: 2, 4
- phylloquinol biosynthesis: 2, 1
- cutin biosynthesis: 2, 1
- thiazole biosynthesis III (eukaryotes): 2, 3
- assimilatory sulfate reduction II: 2, 3
- ribose phosphorylation: 2, 0
- sucrose degradation II (sucrose synthase): 2, 18
- pyruvate fermentation to ethanol II: 1, 11
- superpathway of chorismate metabolism: 1, 1
- S-methyl-L-methionine cycle: 1, 2
- Fatty acid elongation: 1, 0
- N-glucosylnicotinate metabolism: 1, 0
- Synthesis and degradation of ketone bodies: 1, 2
- Tyrosine metabolism: 1, 2
- L-lysine biosynthesis I: 1, 1
- beta-Alanine metabolism: 1, 1
- ATP biosynthesis: 1, 14
- superpathway of histidine, purine, and pyrimidine biosynthesis: 1, 2
- sporopollenin precursors biosynthesis: 1, 0
- Biosynthesis of unsaturated fatty acids: 1, 0
- glycerol-3-phosphate to cytochrome bo oxidase electron transfer: 1, 4
- L-methionine salvage from L-homocysteine: 1, 3
- aerobic respiration I (cytochrome c): 1, 9
- superpathway of cytosolic glycolysis (plants), pyruvate dehydrogenase and TCA cycle: 1, 12
- nitrate reduction II (assimilatory): 1, 1
- mannitol degradation II: 1, 4
- mixed acid fermentation: 1, 10
- plastoquinol-9 biosynthesis I: 1, 8
- UDP-beta-L-arabinose biosynthesis II (from beta-L-arabinose): 1, 3
- luteolin biosynthesis: 1, 1
- pyridine nucleotide cycling (plants): 1, 2
- methylerythritol phosphate pathway II: 1, 2
- 5'-deoxyadenosine degradation I: 1, 0

Biomass reaction Plant Leaf Core auto biomass: 30 H2O [cytosol_0] + 30.027 ATP [cytosol_0] + 0.0003 NAD [cytosol_0] + 0.00015 NADH [cytosol_0] + 0.0001 NADPH [cytosol_0] + 0.00013 NADP [cytosol_0] + 0.000136 CoA [cytosol_0] + 0.0001 FAD [cytosol_0] + 0.0001 Pyridoxal phosphate [cytosol_0] + 0.000543 S-Adenosyl-L-methionine [cytosol_0] + 0.13 L-Glutamate [cytosol_0] + 0.0757 Oxaloacetate [cytosol_0] + 0.15 Glycine [cytosol_0] + 0.161 L-Alanine [cytosol_0] + 0.026 GTP [cytosol_0] + 0.096 L-Lysine [cytosol_0] + 0.098 L-Aspartate [cytosol_0] + 0.0001 FMN [cytosol_0] + 0.11 L-Arginine [cytosol_0] + 0.026 CTP [cytosol_0] + 0.071 L-Glutamine [cytosol_0] + 0.1 L-Serine [cytosol_0] + 0.0001 TPP [cytosol_0] + 0.049 L-Methionine [cytosol_0] + 0.027 UTP [cytosol_0] + 0.024 L-Tryptophan [cytosol_0] + 0.074 L-Phenylalanine [cytosol_0] + 0.049 L-Tyrosine [cytosol_0] + 0.13 Glycerol-3-phosphate [cytosol_0] + 0.029 L-Cysteine [cytosol_0] + 0.0001 Tetrahydrofolate [cytosol_0] + 0.21 Cl- [cytosol_0] + 0.0001 BIOT [cytosol_0] + 0.172 L-Leucine [cytosol_0] + 0.03 dATP [cytosol_0] + 0.038 L-Histidine [cytosol_0] + 0.0001 5-10-Methylenetetrahydrofolate [cytosol_0] + 0.096 L-Proline [cytosol_0] + 0.037 L-Malate [cytosol_0] + 0.056 L-Asparagine [cytosol_0] + 0.013 Citrate [cytosol_0] + 0.127 L-Valine [cytosol_0] + 0.039 L-Lactate [cytosol_0] + 0.096 L-Threonine [cytosol_0] + 0.766 UDP-xylose [cytosol_0] + 0.0001 10-Formyltetrahydrofolate [cytosol_0] + 0.307 K+ [cytosol_0] + 0.329 Palmitate [cytosol_0] + 0.026 dGTP [cytosol_0] + 0.083 L-Isoleucine [cytosol_0] + 0.086 cis-Aconitate [cytosol_0] + 0.0001 5-Methyltetrahydrofolate [cytosol_0] + 0.0001 5-10-Methenyltetrahydrofolate [cytosol_0] + 0.026 dCTP [cytosol_0] + 0.03 TTP [cytosol_0] + 0.015 Oleate [cytosol_0] + 0.55 4-Coumarate [cytosol_0] + 0.001 Phosphopantetheine [cytosol_0] + 0.076 Ferulate [cytosol_0] + 0.011 ocdca [cytosol_0] + 0.0001 5-Formyltetrahydrofolate [cytosol_0] + 0.000975 Phytonadiol [stroma_0] + 0.0377 beta-D-Ribofuranose [cytosol_0] + 0.000155 Plastoquinol-9 [cytosol_0] + 1.59 ALPHA-D-GLUCOSE [cytosol_0] + 0.0001 2,3-dimethoxy-5-methyl-6-[(2E,6E,10E,14E,18E,22E,26E,30E)-3,7,11,15,19,23,27,31,35-nonamethylhexatriaconta-2,6,10,14,18,22,26,30,34-nonaen-1-yl]benzene-1,4-diol [cytosol_0] + 0.2271 FRUCTOSE [cytosol_0] => 30 ADP [cytosol_0] + 30 Phosphate [cytosol_0] + 0.218 PPi [cytosol_0] + 0.766 UDP [cytosol_0] + 30 H+ [cytosol_0] + Biomass [cytosol_0]

Biomass reaction Plant Leaf auto biomass: 30 H2O [cytosol_0] + 30.027 ATP [cytosol_0] + 0.0003 NAD [cytosol_0] + 0.00015 NADH [cytosol_0] + 0.0001 NADPH [cytosol_0] + 0.00013 NADP [cytosol_0] + 0.000136 CoA [cytosol_0] + 0.0001 FAD [cytosol_0] + 0.0001 Pyridoxal phosphate [cytosol_0] + 0.000543 S-Adenosyl-L-methionine [cytosol_0] + 0.13 L-Glutamate [cytosol_0] + 0.0757 Oxaloacetate [cytosol_0] + 0.15 Glycine [cytosol_0] + 0.161 L-Alanine [cytosol_0] + 0.026 GTP [cytosol_0] + 0.096 L-Lysine [cytosol_0] + 0.098 L-Aspartate [cytosol_0] + 0.0001 FMN [cytosol_0] + 0.11 L-Arginine [cytosol_0] + 0.026 CTP [cytosol_0] + 0.071 L-Glutamine [cytosol_0] + 0.1 L-Serine [cytosol_0] + 0.0001 TPP [cytosol_0] + 0.0066 L-Ascorbate [cytosol_0] + 0.049 L-Methionine [cytosol_0] + 0.027 UTP [cytosol_0] + 0.024 L-Tryptophan [cytosol_0] + 0.074 L-Phenylalanine [cytosol_0] + 0.049 L-Tyrosine [cytosol_0] + 0.13 Glycerol-3-phosphate [cytosol_0] + 0.029 L-Cysteine [cytosol_0] + 0.0001 Tetrahydrofolate [cytosol_0] + 0.21 Cl- [cytosol_0] + 0.0001 BIOT [cytosol_0] + 0.172 L-Leucine [cytosol_0] + 0.03 dATP [cytosol_0] + 0.038 L-Histidine [cytosol_0] + 0.0001 5-10-Methylenetetrahydrofolate [cytosol_0] + 0.096 L-Proline [cytosol_0] + 0.037 L-Malate [cytosol_0] + 0.056 L-Asparagine [cytosol_0] + 0.013 Citrate [cytosol_0] + 0.127 L-Valine [cytosol_0] + 0.039 L-Lactate [cytosol_0] + 0.096 L-Threonine [cytosol_0] + 0.766 UDP-xylose [cytosol_0] + 0.0001 10-Formyltetrahydrofolate [cytosol_0] + 0.307 K+ [cytosol_0] + 0.329 Palmitate [cytosol_0] + 0.026 dGTP [cytosol_0] + 0.083 L-Isoleucine [cytosol_0] + 0.086 cis-Aconitate [cytosol_0] + 0.0001 5-Methyltetrahydrofolate [cytosol_0] + 0.0001 5-10-Methenyltetrahydrofolate [cytosol_0] + 0.026 dCTP [cytosol_0] + 0.03 TTP [cytosol_0] + 0.015 Oleate [cytosol_0] + 0.55 4-Coumarate [cytosol_0] + 0.001 Phosphopantetheine [cytosol_0] + 0.076 Ferulate [cytosol_0] + 0.011 ocdca [cytosol_0] + 0.0026 beta-Carotene [cytosol_0] + 0.00033 Vitamin E [cytosol_0] + 0.0001 5-Formyltetrahydrofolate [cytosol_0] + 0.000975 Phytonadiol [stroma_0] + 0.0377 beta-D-Ribofuranose [cytosol_0] + 0.000155 Plastoquinol-9 [cytosol_0] + 1.59 ALPHA-D-GLUCOSE [cytosol_0] + 0.0001 2,3-dimethoxy-5-methyl-6-[(2E,6E,10E,14E,18E,22E,26E,30E)-3,7,11,15,19,23,27,31,35-nonamethylhexatriaconta-2,6,10,14,18,22,26,30,34-nonaen-1-yl]benzene-1,4-diol [cytosol_0] + 0.2271 FRUCTOSE [cytosol_0] => 30 ADP [cytosol_0] + 30 Phosphate [cytosol_0] + 0.218 PPi [cytosol_0] + 0.766 UDP [cytosol_0] + 30 H+ [cytosol_0] + Biomass [cytosol_0]